Glycerolipid metabolism - Brucella suis bv. 2 Bs143CITA
KEGG pathway bsui00561
Organism: Brucella suis bv. 2 Bs143CITA (Prokaryotes > Bacteria > Alphaproteobacteria > Brucella)
Derived from the reference map by orthology, which does not show that the pathway is active here.
Class: Metabolism > Lipid metabolism

## Reactions
- 1-Acyl-sn-glycerol 3-phosphate => Phosphatidate. Phosphatidate + CoA <=> 1-Acyl-sn-glycerol 3-phosphate + Acyl-CoA (R02241, EC 2.3.1.51). Catalysed by 1-acyl-sn-glycerol-3-phosphate acyltransferase: BSSP1_I1797.
- Glycerol => sn-Glycerol 3-phosphate. ATP + Glycerol <=> ADP + sn-Glycerol 3-phosphate (R00847, EC 2.7.1.30). Catalysed by glycerol kinase: glpK (BSSP1_II0401).
- Acyl phosphate + sn-Glycerol 3-phosphate => 1-Acyl-sn-glycerol 3-phosphate. Acyl phosphate + sn-Glycerol 3-phosphate <=> 1-Acyl-sn-glycerol 3-phosphate + Orthophosphate (R12241, EC 2.3.1.275). Catalysed by acyl phosphate:glycerol-3-phosphate acyltransferase: BSSP1_II0559.
- 1,2-Diacyl-sn-glycerol => Phosphatidate. ATP + 1,2-Diacyl-sn-glycerol <=> ADP + Phosphatidate (R02240, EC 2.7.1.107). Catalysed by diacylglycerol kinase (ATP): dgkA (BSSP1_I0689).
- Glycerone => Glycerone phosphate. Phosphoenolpyruvate + Glycerone <=> Pyruvate + Glycerone phosphate (R01012, EC 2.7.1.121). Catalysed by phosphoenolpyruvate---glycerone phosphotransferase subunit DhaK: BSSP1_I1647, BSSP1_I1649; phosphoenolpyruvate---glycerone phosphotransferase subunit DhaL: BSSP1_I1646, BSSP1_I1648.
- D-Glyceraldehyde <=> D-Glycerate. D-Glyceraldehyde + NAD+ + H2O <=> D-Glycerate + NADH + H+ (R01752, EC 1.2.1.3). Catalysed by aldehyde dehydrogenase (NAD+): BSSP1_II0614, BSSP1_II0970.
- D-Glycerate => 2-Phospho-D-glycerate. D-Glycerate + ATP <=> 2-Phospho-D-glycerate + ADP (R08572, EC 2.7.1.165). Catalysed by glycerate 2-kinase: ttuD (BSSP1_I1342).
- Acyl-[acyl-carrier protein] => Acyl phosphate. Acyl-[acyl-carrier protein] + Orthophosphate <=> Acyl phosphate + Acyl-carrier protein (R12240, EC 2.3.1.274). Catalysed by phosphate acyltransferase: plsX (BSSP1_I0932).

## Compounds on the reference map, across all species
UDP-glucose; Acyl-CoA; sn-Glycerol 3-phosphate; D-Glucose 1-phosphate; Glycerone phosphate; Glycerol; Fatty acid; Acyl-[acyl-carrier protein]; Glycerone; 3-Phospho-D-glycerate; D-Glycerate; Phosphatidate; Triacylglycerol; D-Glyceraldehyde; 2-Phospho-D-glycerate; 1,2-Diacyl-sn-glycerol; 1-Acyl-sn-glycerol 3-phosphate; 3-Hydroxypropanal; 1-Acylglycerol; Acyl phosphate; Propane-1,3-diol; 1,2-Diacyl-3-beta-D-galactosyl-sn-glycerol; 3-D-Glucosyl-1,2-diacylglycerol; 2-Acyl-3-O-(beta-D-galactosyl)-sn-glycerol; 1,2-Diacyl-3-[3-(alpha-D-N-acetylneuraminyl)-beta-D-galactosyl]-sn-glycerol; 3-beta-D-Galactosyl-sn-glycerol; Digalactosyl-diacylglycerol; Acyl1-monogalactosyl-diacylglycerol; Diglucosyldiacylglycerol; Glycerophosphoglycoglycerolipid; Lipoteichoic acid; 1,2-Diacyl-3-alpha-D-glucosyl-sn-glycerol; alpha-Kojibiosyldiacylglycerol; UDP-6-sulfoquinovose; Sulfoquinovosyldiacylglycerol; Glycerophosphoglycoglycerolipid; Lipoteichoic acid; 1,2-Diacyl-3-O-[beta-D-galactosyl-(1->6)-beta-D-galactosyl]-sn-glycerol

## Related pathways
- Glycolysis / Gluconeogenesis; Fatty acid degradation; Glycerophospholipid metabolism
